Murein Biosynthesis in Escherichia coli (genome 562.13775)
Subsystem of BiGGr 562_13775, a genome-scale metabolic model of Escherichia coli (genome 562.13775). It holds 15 reactions and 19 genes.
The model file names no subsystems; reactions are grouped by the subsystem or pathway that their identifiers have in BiGG, VMH, KEGG or MetaCyc, so a group may be only a fragment of its pathway.

1. Murein polymerizing transglycosylase
   2 undecaprenyldiphospho-N-acetyl-(N-acetylglucosaminyl)muramoyl-L-alanyl-D-gamma-glutamyl-meso-2,6-diaminopimeloyl-D-alanyl-D-alanine(4-) [cytosol] => Two linked disacharide pentapeptide murein units (uncrosslinked, middle of chain) [periplasm] + 2 hydron [cytosol] + 2 ditrans,polycis-undecaprenyl diphosphate(3-) [cytosol]
   Genes: (MHMAGNFE_04193 and MHMAGNFE_03188 and MHMAGNFE_01852) or (MHMAGNFE_02021 and MHMAGNFE_04193 and MHMAGNFE_03188) or (MHMAGNFE_01108 and MHMAGNFE_04193 and MHMAGNFE_03188) or (MHMAGNFE_03246 and MHMAGNFE_04193 and MHMAGNFE_03188)

2. Murein polymerizing transglycosylase 2 (three linked units)
   Two linked disacharide pentapeptide murein units (uncrosslinked, middle of chain) [periplasm] + undecaprenyldiphospho-N-acetyl-(N-acetylglucosaminyl)muramoyl-L-alanyl-D-gamma-glutamyl-meso-2,6-diaminopimeloyl-D-alanyl-D-alanine(4-) [cytosol] => Three linked disacharide pentapeptide murein units (uncrosslinked, middle of chain) [periplasm] + hydron [cytosol] + ditrans,polycis-undecaprenyl diphosphate(3-) [cytosol]
   Genes: (MHMAGNFE_03246 and MHMAGNFE_04193 and MHMAGNFE_03188) or (MHMAGNFE_04193 and MHMAGNFE_03188 and MHMAGNFE_01852) or (MHMAGNFE_02021 and MHMAGNFE_04193 and MHMAGNFE_03188) or (MHMAGNFE_01108 and MHMAGNFE_04193 and MHMAGNFE_03188)

3. Murein crosslinking transpeptidase 1A:(A2pm->D-ala) (periplasm)
   Three linked disacharide pentapeptide murein units (uncrosslinked, middle of chain) => Three disacharide linked murein units (pentapeptide crosslinked tetrapeptide (A2pm->D-ala) tetrapeptide corsslinked tetrapeptide (A2pm->D-ala)) (middle of chain) + 2 D-alanine  (periplasm)
   Genes: (MHMAGNFE_03717 and MHMAGNFE_03183 and MHMAGNFE_02021) or (MHMAGNFE_03717 and MHMAGNFE_03183 and MHMAGNFE_03246)

4. Murein D,D-carboxypeptidase (murein5px4px4p) (periplasm)
   Three disacharide linked murein units (pentapeptide crosslinked tetrapeptide (A2pm->D-ala) tetrapeptide corsslinked tetrapeptide (A2pm->D-ala)) (middle of chain) + water => Three disacharide linked murein units (tetrapeptide crosslinked tetrapeptide (A2pm->D-ala) & tetrapeptide corsslinked tetrapeptide (A2pm->D-ala)) (middle of chain) + D-alanine  (periplasm)
   Genes: MHMAGNFE_03714 or MHMAGNFE_01826 or MHMAGNFE_03919 or MHMAGNFE_00567 or MHMAGNFE_01021 or MHMAGNFE_03474

5. Murein crosslinking transpeptidase 1A:(A2pm->D-ala) (periplasm)
   Two linked disacharide pentapeptide murein units (uncrosslinked, middle of chain) => Two disacharide linked murein units, pentapeptide crosslinked tetrapeptide (A2pm->D-ala) (middle of chain) + D-alanine  (periplasm)
   Genes: (MHMAGNFE_03717 and MHMAGNFE_03183 and MHMAGNFE_02021) or (MHMAGNFE_03717 and MHMAGNFE_03183 and MHMAGNFE_03246)

6. Murein D,D-carboxypeptidase (murein5px4p) (periplasm)
   Two disacharide linked murein units, pentapeptide crosslinked tetrapeptide (A2pm->D-ala) (middle of chain) + water => Two disacharide linked murein units, tetrapeptide corsslinked tetrapeptide (A2pm->D-ala) (middle of chain) + D-alanine  (periplasm)
   Genes: MHMAGNFE_03714 or MHMAGNFE_01826 or MHMAGNFE_03919 or MHMAGNFE_00567 or MHMAGNFE_03474 or MHMAGNFE_01021

7. Murein L,D-carboxypeptidase (murein5px4p) (periplasm)
   Two disacharide linked murein units, pentapeptide crosslinked tetrapeptide (A2pm->D-ala) (middle of chain) + water => Two disacharide linked murein units, tripeptide crosslinked tetrapeptide (A2pm->D-ala) (middle of chain) + D-alanyl-D-alanine zwitterion  (periplasm)
   Genes: MHMAGNFE_04051 or MHMAGNFE_00538 or MHMAGNFE_04236 or MHMAGNFE_00188 or MHMAGNFE_03898

8. Murein crosslinking transpeptidase 1B:(A2pm->A2pm) (periplasm)
   Two linked disacharide pentapeptide murein units (uncrosslinked, middle of chain) => Two disacharide linked murein units, pentapeptide corsslinked tripeptide (A2pm->A2pm) (middle of chain) + D-alanyl-D-alanine zwitterion  (periplasm)
   Genes: MHMAGNFE_00188 or MHMAGNFE_04051

9. Murein L,D-carboxypeptidase (murein5px3p) (periplasm)
   Two disacharide linked murein units, pentapeptide corsslinked tripeptide (A2pm->A2pm) (middle of chain) + water => Two disacharide linked murein units, tripeptide crosslinked tripeptide (A2pm->A2pm) (middle of chain) + D-alanyl-D-alanine zwitterion  (periplasm)
   Genes: MHMAGNFE_04051 or MHMAGNFE_00538 or MHMAGNFE_04236 or MHMAGNFE_00188 or MHMAGNFE_03898

10. Murein D,D-carboxypeptidase (murein5p5p) (periplasm)
   Two linked disacharide pentapeptide murein units (uncrosslinked, middle of chain) + water => Two linked disacharide pentapeptide and tetrapeptide murein units (uncrosslinked, middle of chain) + D-alanine  (periplasm)
   Genes: MHMAGNFE_03714 or MHMAGNFE_01826 or MHMAGNFE_03919 or MHMAGNFE_00567 or MHMAGNFE_01021 or MHMAGNFE_03474

11. Murein D,D-carboxypeptidase (murein5p4p) (periplasm)
   Two linked disacharide pentapeptide and tetrapeptide murein units (uncrosslinked, middle of chain) + water => Two linked disacharide tetrapeptide murein units (uncrosslinked, middle of chain) + D-alanine  (periplasm)
   Genes: MHMAGNFE_03714 or MHMAGNFE_01826 or MHMAGNFE_03919 or MHMAGNFE_00567 or MHMAGNFE_01021 or MHMAGNFE_03474

12. Murein L,D-carboxypeptidase (murein4p4p) (periplasm)
   Two linked disacharide tetrapeptide murein units (uncrosslinked, middle of chain) + water => Two linked disacharide tetrapeptide and tripeptide murein units (uncrosslinked, middle of chain) + D-alanine  (periplasm)
   Genes: MHMAGNFE_04051 or MHMAGNFE_00538 or MHMAGNFE_04236 or MHMAGNFE_00188 or MHMAGNFE_03898

13. Murein L,D-carboxypeptidase (murein4p3p) (periplasm)
   Two linked disacharide tetrapeptide and tripeptide murein units (uncrosslinked, middle of chain) + water => Two linked disacharide tripeptide murein units (uncrosslinked, middle of chain) + D-alanine  (periplasm)
   Genes: MHMAGNFE_04236 or MHMAGNFE_03898 or MHMAGNFE_00538 or MHMAGNFE_00188 or MHMAGNFE_04051

14. Murein L,D-carboxypeptidase (murein5p5p) (periplasm)
   Two linked disacharide pentapeptide murein units (uncrosslinked, middle of chain) + water => Two linked disacharide pentapeptide and tripeptide murein units (uncrosslinked, middle of chain) + D-alanyl-D-alanine zwitterion  (periplasm)
   Genes: MHMAGNFE_04236 or MHMAGNFE_00188 or MHMAGNFE_03898 or MHMAGNFE_04051 or MHMAGNFE_00538

15. Murein D,D-carboxypeptidase (murein5p3p) (periplasm)
   Two linked disacharide pentapeptide and tripeptide murein units (uncrosslinked, middle of chain) + water => Two linked disacharide tetrapeptide and tripeptide murein units (uncrosslinked, middle of chain) + D-alanine  (periplasm)
   Genes: MHMAGNFE_03714 or MHMAGNFE_01826 or MHMAGNFE_03919 or MHMAGNFE_00567 or MHMAGNFE_01021 or MHMAGNFE_03474